Fatty acid elongation in Bacillus thuringiensis
Subsystem of 1428.0 (lanl/friendlyNets), a genome-scale metabolic model of Bacillus thuringiensis. It holds 18 reactions and 6 genes.
The model file names no subsystems; reactions are grouped by the subsystem or pathway that their identifiers have in BiGG, VMH, KEGG or MetaCyc, so a group may be only a fragment of its pathway.

1. (S)-3-Hydroxyhexadecanoyl-CoA:NAD+ oxidoreductase, EC 1.1.1.211, 1.1.1.35
   (S)-3-Hydroxyhexadecanoyl-CoA + NAD <-> 3-Oxopalmitoyl-CoA + NADH + H+  (cytosol)
   Genes: WP_000486369.1

2. myristoyl-CoA:acetylCoA C-myristoyltransferase, EC 2.3.1.155, 2.3.1.16
   Myristoyl-CoA + Acetyl-CoA <-> CoA + 3-Oxopalmitoyl-CoA  (cytosol)
   Genes: WP_001078012.1 or WP_000552075.1 or WP_001206329.1

3. Hexanoyl-CoA:acetyl-CoA C-acyltransferase, EC 2.3.1.16
   Hexanoyl-CoA + Acetyl-CoA <-> 3-Oxooctanoyl-CoA + CoA  (cytosol)
   Genes: WP_001078012.1 or WP_000552075.1 or WP_001206329.1

4. (S)-Hydroxyoctanoyl-CoA:NAD+ oxidoreductase, EC 1.1.1.211, 1.1.1.35
   NAD + (S)-Hydroxyoctanoyl-CoA <-> NADH + H+ + 3-Oxooctanoyl-CoA  (cytosol)
   Genes: WP_000486369.1

5. (S)-Hydroxydecanoyl-CoA hydro-lyase, EC 4.2.1.17, 4.2.1.74
   (S)-Hydroxydecanoyl-CoA <-> (2E)-Decenoyl-CoA + H2O  (cytosol)
   Genes: WP_130055223.1

6. (S)-3-Hydroxydodecanoyl-CoA hydro-lyase, EC 4.2.1.17, 4.2.1.74
   (S)-3-Hydroxydodecanoyl-CoA <-> H2O + (2E)-Dodecenoyl-CoA  (cytosol)
   Genes: WP_130055223.1

7. (S)-3-Hydroxytetradecanoyl-CoA:NAD+ oxidoreductase, EC 1.1.1.211, 1.1.1.35
   (S)-3-Hydroxytetradecanoyl-CoA + NAD <-> 3-Oxotetradecanoyl-CoA + NADH + H+  (cytosol)
   Genes: WP_000486369.1

8. Lauroyl-CoA:acetyl-CoA C-acyltransferase, EC 2.3.1.16
   Acetyl-CoA + Lauroyl-CoA <-> CoA + 3-Oxotetradecanoyl-CoA  (cytosol)
   Genes: WP_001078012.1 or WP_000552075.1 or WP_001078012.1 or WP_000552075.1

9. (S)-3-Hydroxyhexadecanoyl-CoA hydro-lyase, EC 4.2.1.17, 4.2.1.74
   (S)-3-Hydroxyhexadecanoyl-CoA <-> (2E)-Hexadecenoyl-CoA + H2O  (cytosol)
   Genes: WP_130055223.1

10. (S)-Hydroxydecanoyl-CoA:NAD+ oxidoreductase, EC 1.1.1.211, 1.1.1.35
   NAD + (S)-Hydroxydecanoyl-CoA <-> 3-Oxodecanoyl-CoA + NADH + H+  (cytosol)
   Genes: WP_000486369.1

11. Octanoyl-CoA:acetyl-CoA C-acyltransferase, EC 2.3.1.16
   Acetyl-CoA + Octanoyl-CoA <-> CoA + 3-Oxodecanoyl-CoA  (cytosol)
   Genes: WP_001206329.1 or WP_001078012.1 or WP_000552075.1 or WP_001078012.1 or WP_000552075.1

12. (S)-Hydroxyoctanoyl-CoA hydro-lyase, EC 4.2.1.17, 4.2.1.74
   (S)-Hydroxyoctanoyl-CoA <-> H2O + (2E)-Octenoyl-CoA  (cytosol)
   Genes: WP_130055223.1

13. Decanoyl-CoA:acetyl-CoA C-acyltransferase, EC 2.3.1.16
   Acetyl-CoA + Decanoyl-CoA <-> 3-Oxododecanoyl-CoA + CoA  (cytosol)
   Genes: WP_001078012.1 or WP_000552075.1 or WP_001206329.1 or WP_001078012.1 or WP_000552075.1

14. (S)-3-Hydroxydodecanoyl-CoA:NAD+ oxidoreductase, EC 1.1.1.211, 1.1.1.35
   NAD + (S)-3-Hydroxydodecanoyl-CoA <-> NADH + H+ + 3-Oxododecanoyl-CoA  (cytosol)
   Genes: WP_000486369.1

15. (S)-Hydroxyhexanoyl-CoA:NAD+ oxidoreductase, EC 1.1.1.211, 1.1.1.35
   (S)-Hydroxyhexanoyl-CoA + NAD <-> 3-Oxohexanoyl-CoA + NADH + H+  (cytosol)
   Genes: WP_000486369.1

16. butanoyl-CoA:acetyl-CoA C-butanoyltransferase, EC 2.3.1.16, 2.3.1.9
   Acetyl-CoA + Butyryl-CoA <-> CoA + 3-Oxohexanoyl-CoA  (cytosol)
   Genes: WP_001206329.1 or WP_001078012.1 or WP_000552075.1 or WP_001078012.1 or WP_000552075.1 or WP_002083553.1

17. (S)-3-Hydroxytetradecanoyl-CoA hydro-lyase, EC 4.2.1.17, 4.2.1.74
   (S)-3-Hydroxytetradecanoyl-CoA <-> H2O + (2E)-Tetradecenoyl-CoA  (cytosol)
   Genes: WP_130055223.1

18. (S)-Hydroxyhexanoyl-CoA hydro-lyase, EC 4.2.1.-, 4.2.1.17, 4.2.1.74
   (S)-Hydroxyhexanoyl-CoA <-> H2O + (2E)-Hexenoyl-CoA  (cytosol)
   Genes: WP_130055223.1

Genes: WP_000486369.1, WP_001078012.1, WP_000552075.1, WP_001206329.1, WP_130055223.1, WP_002083553.1